Fatty acid elongation in Thalassolituus oleivorans MIL-1
Subsystem of Path2Models BMID000000142820, a genome-scale metabolic model of Thalassolituus oleivorans MIL-1. It holds 20 reactions and 13 genes.
The model assigns no subsystems; reactions are grouped by the KEGG pathway of their KEGG reaction, so a group may be only a fragment of its pathway. Arrows are two-way because the pipeline did not curate directions.

- CoA + 3-oxohexanoyl-CoA ⇌ acetyl-CoA(4-) + butanoyl-CoA in the intracellular. butanoyl-CoA:acetyl-CoA C-butanoyltransferase (EC 2.3.1.155, 2.3.1.16, 2.3.1.9), encoded by TOL_RS03070 or TOL_RS03475 or TOL_RS05995 or TOL_RS17120. KEGG R01177.
- H(+) + NADH(2-) + 3-oxohexanoyl-CoA ⇌ (S)-3-hydroxyhexanoyl-CoA + NAD(+) in the intracellular. (S)-hydroxyhexanoyl-CoA:NAD+ oxidoreductase (EC 1.1.1.211, 1.1.1.35), encoded by TOL_RS19390 or fadB. KEGG R04748.
- H2O + trans-hex-2-enoyl-CoA ⇌ (S)-3-hydroxyhexanoyl-CoA in the intracellular. (S)-Hydroxyhexanoyl-CoA hydro-lyase (EC 4.2.1.-, 4.2.1.17, 4.2.1.74), encoded by TOL_RS19390 or fadB. KEGG R04749.
- H(+) + NADH(2-) + 3-oxooctanoyl-CoA ⇌ (S)-3-hydroxyoctanoyl-CoA + NAD(+) in the intracellular. (S)-hydroxyoctanoyl-CoA:NAD+ oxidoreductase (EC 1.1.1.211, 1.1.1.35), encoded by TOL_RS19390 or fadB. KEGG R04745.
- H2O + trans-oct-2-enoyl-CoA ⇌ (S)-3-hydroxyoctanoyl-CoA in the intracellular. (S)-Hydroxyoctanoyl-CoA hydro-lyase (EC 4.2.1.17, 4.2.1.74), encoded by TOL_RS19390 or fadB. KEGG R04746.
- H(+) + NADH(2-) + 3-oxodecanoyl-CoA ⇌ (S)-3-hydroxydecanoyl-CoA + NAD(+) in the intracellular. (S)-hydroxydecanoyl-CoA:NAD+ oxidoreductase (EC 1.1.1.211, 1.1.1.35), encoded by TOL_RS19390 or fadB. KEGG R04743.
- H2O + trans-dec-2-enoyl-CoA ⇌ (S)-3-hydroxydecanoyl-CoA in the intracellular. (S)-Hydroxydecanoyl-CoA hydro-lyase (EC 4.2.1.17, 4.2.1.74), encoded by TOL_RS19390 or fadB. KEGG R04744.
- H(+) + NADH(2-) + 3-oxolauroyl-CoA ⇌ (S)-3-hydroxylauroyl-CoA + NAD(+) in the intracellular. (S)-3-hydroxydodecanoyl-CoA:NAD+ oxidoreductase (EC 1.1.1.211, 1.1.1.35), encoded by TOL_RS19390 or fadB. KEGG R04741.
- H2O + trans-dodec-2-enoyl-CoA(4-) ⇌ (S)-3-hydroxylauroyl-CoA in the intracellular. (S)-3-Hydroxydodecanoyl-CoA hydro-lyase (EC 4.2.1.17, 4.2.1.74), encoded by TOL_RS19390 or fadB. KEGG R04170.
- H(+) + NADH(2-) + 3-oxotetradecanoyl-CoA ⇌ (S)-3-hydroxytetradecanoyl-CoA + NAD(+) in the intracellular. (S)-3-Hydroxytetradecanoyl-CoA:NAD+ oxidoreductase (EC 1.1.1.211, 1.1.1.35), encoded by TOL_RS19390 or fadB. KEGG R04739.
- H2O + trans-tetradec-2-enoyl-CoA ⇌ (S)-3-hydroxytetradecanoyl-CoA in the intracellular. (S)-3-Hydroxytetradecanoyl-CoA hydro-lyase (EC 4.2.1.17, 4.2.1.74), encoded by TOL_RS19390 or fadB. KEGG R04740.
- H(+) + NADH(2-) + 3-oxopalmitoyl-CoA(4-) ⇌ NAD(+) + (S)-3-hydroxypalmitoyl-CoA in the intracellular. (S)-3-Hydroxyhexadecanoyl-CoA:NAD+ oxidoreductase (EC 1.1.1.211, 1.1.1.35), encoded by TOL_RS19390 or fadB. KEGG R04737.
- H2O + (E)-hexadec-2-enoyl-CoA ⇌ (S)-3-hydroxypalmitoyl-CoA in the intracellular. (S)-3-Hydroxyhexadecanoyl-CoA hydro-lyase (EC 4.2.1.17, 4.2.1.74), encoded by TOL_RS19390 or fadB. KEGG R04738.
- H(+) + (E)-hexadec-2-enoyl-CoA + NADPH ⇌ NADP(+) + palmitoyl-CoA in the intracellular. hexadecanoyl-CoA:NADP+ trans-2-oxidoreductase (EC 1.3.1.38, 1.3.1.8), encoded by TOL_RS12590. KEGG R01278.
- H(+) + NADPH + trans-tetradec-2-enoyl-CoA ⇌ myristoyl-CoA(4-) + NADP(+) in the intracellular. trans-Tetradec-2-enoyl-CoA reductase (EC 1.3.1.38, 1.3.1.8), encoded by TOL_RS12590. KEGG R03989.
- H(+) + NADPH + trans-dodec-2-enoyl-CoA(4-) ⇌ lauroyl-CoA(4-) + NADP(+) in the intracellular. trans-Dodec-2-enoyl-CoA reductase (EC 1.3.1.38, 1.3.1.8), encoded by TOL_RS12590. KEGG R03856.
- H(+) + trans-dec-2-enoyl-CoA + NADPH ⇌ decanoyl-CoA + NADP(+) in the intracellular. trans-Dec-2-enoyl-CoA reductase (EC 1.3.1.38, 1.3.1.8), encoded by TOL_RS12590. KEGG R04753.
- H(+) + NADPH + trans-oct-2-enoyl-CoA ⇌ octanoyl-CoA(4-) + NADP(+) in the intracellular. trans-Oct-2-enoyl-CoA reductase (EC 1.3.1.38, 1.3.1.8), encoded by TOL_RS12590. KEGG R03776.
- H(+) + NADPH + trans-hex-2-enoyl-CoA ⇌ NADP(+) + hexanoyl-CoA in the intracellular. trans-Hex-2-enoyl-CoA reductase (EC 1.3.1.38, 1.3.1.8), encoded by TOL_RS12590. KEGG R06985.
- H2O + palmitoyl-CoA ⇌ H(+) + palmitate + CoA in the intracellular. Palmitoyl-CoA hydrolase (EC 3.1.2.2, 3.1.2.22), encoded by TOL_RS00680 or TOL_RS06075 or TOL_RS01200 or TOL_RS07745 or TOL_RS09825 or TOL_RS10655. KEGG R01274.

Genes: TOL_RS03070, TOL_RS03475, TOL_RS05995, TOL_RS17120, TOL_RS19390, fadB, TOL_RS00680, TOL_RS06075, TOL_RS01200, TOL_RS07745, TOL_RS09825, TOL_RS10655, TOL_RS12590